AGORA2 Acinetobacter baumannii Naval 57: Tryptophan metabolism
Organism: Acinetobacter baumannii Naval 57
11 reactions and 20 genes.

1. Acetyl Coenzyme A C-Acetyltransferase (ACACT1r), EC 2.3.1.9
   2 Acetyl-CoA ⇌ Acetoacetyl-CoA + CoA  (cytosol)
   Genes: (ACINNAV57_RS17570 or ACINNAV57_RS12740 or ACINNAV57_RS14665 or ACINNAV57_RS19865 or ACINNAV57_RS12695) or (ACINNAV57_RS19865 or ACINNAV57_RS12695 or ACINNAV57_RS17570 or ACINNAV57_RS12740 or ACINNAV57_RS14665 or ACINNAV57_RS19420 or ACINNAV57_RS08555)

2. anthranilate synthase (ANS), EC 4.1.3.27
   chorismate + L-glutamine → anthranilate + L-glutamate + H+ + Pyruvate  (cytosol)
   Genes: 903927.3.1685_2.peg or 903927.3.5_1.peg

3. anthranilate phosphoribosyltransferase (ANPRT), EC 2.4.2.18
   anthranilate + 5-Phospho-alpha-D-ribose 1-diphosphate → Diphosphate + N-(5-Phospho-D-ribosyl)anthranilate  (cytosol)
   Genes: 903927.3.1688_5.peg

4. phosphoribosylanthranilate isomerase (PRAI), EC 5.3.1.24
   N-(5-Phospho-D-ribosyl)anthranilate ⇌ 1-(2-Carboxyphenylamino)-1-deoxy-D-ribulose 5-phosphate  (cytosol)
   Genes: 903927.3.1551_6.peg

5. indole-3-glycerol-phosphate synthase (IGPS), EC 4.1.1.48
   1-(2-Carboxyphenylamino)-1-deoxy-D-ribulose 5-phosphate + H+ → C-(3-Indolyl)-glycerol 3-phosphate + CO2 + H2O  (cytosol)
   Genes: 903927.3.1689_9.peg

6. tryptophan synthase (indoleglycerol phosphate) (TRPS1), EC 4.2.1.20
   C-(3-Indolyl)-glycerol 3-phosphate + L-serine → Glyceraldehyde 3-phosphate + H2O + L-tryptophan  (cytosol)
   Genes: 903927.3.1552_11.peg or 903927.3.1557_10.peg

7. (1S,2R)-1-C-(indol-3-yl)glycerol 3-phosphate (TRPS3r), EC 4.2.1.20
   C-(3-Indolyl)-glycerol 3-phosphate ⇌ Glyceraldehyde 3-phosphate + Indole  (cytosol)
   Genes: ACINNAV57_RS12590 and ACINNAV57_RS12615

8. tryptophan synthase (indole) (TRPS2), EC 4.2.1.122, 4.2.1.20
   Indole + L-serine → H2O + L-tryptophan  (cytosol)
   Genes: ACINNAV57_RS12590 and ACINNAV57_RS12615

9. anthranilate synthase 2 (ANS2), EC 4.1.3.27
   chorismate + Ammonium → anthranilate + H2O + H+ + Pyruvate  (cytosol)
   Genes: ACINNAV57_RS13250 and ACINNAV57_RS04830

10. N-Formyl-L-Kynurenine Amidohydrolase (FKYNH), EC 3.5.1.9
   N-formyl-L-kynurenine + H2O → L-kynurenine + Formate + H+  (cytosol)
   Genes: ACINNAV57_RS15075

11. 3-Hydroxy-L-Kynurenine Hydrolase (HKYNH), EC 3.7.1.3
   H2O + 3-hydroxy-L-kynurenine → 3-hydroxyanthranilate + L-alanine  (cytosol)
   Genes: ACINNAV57_RS15065